Generated by homology with MetaCyc database (JunGeng/Microbiota-D3): coenzyme A biosynthesis I (prokaryotic)
Organism: Lancefieldella rimae ATCC 49626
3 reactions and 2 genes.

1. phosphopantothenoylcysteine synthetase (P-PANTOCYSLIG-RXN), EC 6.3.2.5
   (R)-4'-phosphopantothenate + CTP + L-cysteine -> CMP + diphosphate + H+ + (R)-4'-phosphopantothenoyl-L-cysteine  (system)
   Genes: coaBC [WP_003148806.1]

2. phosphopantothenoylcysteine decarboxylase;4'-phosphopantothenoylcysteine decarboxylase (P-PANTOCYSDECARB-RXN), EC 4.1.1.36
   H+ + (R)-4'-phosphopantothenoyl-L-cysteine -> CO2 + 4'-phosphopantetheine  (system)
   Genes: coaBC [WP_003148806.1]

3. 4'-phosphopantetheine adenylyltransferase;pantetheine-phosphate adenylyltransferase;4'-phosphopantotheine adenylyltransferase (PANTEPADENYLYLTRAN-RXN), EC 2.7.7.3
   ATP + 4'-phosphopantetheine + H+ -> 3'-dephospho-CoA + diphosphate  (system)
   Genes: coaD [WP_003148437.1]

Genes: coaBC, coaD